40091.23 (emmamglass/PATHGENN): Peptidoglycan biosynthesis
Organism: Helcococcus kunzii
7 reactions and 11 genes.
The model file names no subsystems; reactions are grouped by the subsystem or pathway that their identifiers have in BiGG, VMH, KEGG or MetaCyc, so a group may be only a fragment of its pathway.
Gene identifiers with a prefix, such as clb:Clo1100_3937, appear to be sequence matches in KEGG and can belong to other species.

1. Undecaprenyl-diphosphate phosphohydrolase, EC 3.6.1.27
   Bactoprenyl diphosphate + H2O → Phosphate + 2 H+ + Undecaprenylphosphate  (cytosol)
   Genes: clb:Clo1100_3937 or apr:Apre_0234

2. Udpmurac(Oyl-L-Ala-D-Gamma-Glu-L-Lys-D-Ala-D-Ala):Undecaprenyl-Phosphate Phospho-N-Acetylmuramoyl-Pentapeptide-Transferase, EC 2.7.8.13
   Undecaprenylphosphate + UDPMurAc(oyl-L-Ala-D-gamma-Glu-L-Lys-D-Ala-D-Ala) ⇌ MurAc(oyl-L-Ala-D-gamma-Glu-L-Lys-D-Ala-D-Ala)-diphospho- undecaprenol + UMP  (cytosol)
   Genes: apr:Apre_1205

3. Udp-N-Acetylmuramoyl-L-Alanyl-Gamma-D-Glutamyl-Meso-2,6-Diaminopimeloyl-D-Alanyl-D-Alanine:Undecaprenyl-Phosphate Phospho-N-Acetylmuramoyl-Pentapeptide-Transferase, EC 2.7.8.13
   UDP-N-acetylmuramoyl-L-alanyl-D-glutamyl-6-carboxy-L-lysyl-D-alanyl- D-alanine + Undecaprenylphosphate ⇌ Undecaprenyl-diphospho-N-acetylmuramoyl-L-alanyl-D-glutamyl-meso-2-6-diaminopimeloyl-D-alanyl-D-alanine + UMP  (cytosol)
   Genes: apr:Apre_1205

4. Udp-N-Acetyl-D-Glucosamine:Undecaprenyl-Diphospho-N-Acetylmuramoyl-L-Alanyl-Gamma-D-Glutamyl-Meso-2,6-Diaminopimeloyl-D-Alanyl-D-Alanine 4-Beta-N-Acetylglucosaminlytransferase, EC 2.4.1.227
   UDP-N-acetylglucosamine + Undecaprenyl-diphospho-N-acetylmuramoyl-L-alanyl-D-glutamyl-meso-2-6-diaminopimeloyl-D-alanyl-D-alanine ⇌ Undecaprenyl-diphospho-N-acetylmuramoyl--N-acetylglucosamine-L-ala-D-glu-meso-2-6-diaminopimeloyl-D-ala-D-ala + UDP  (cytosol)
   Genes: ptb:DER53_05790 or lxy:O159_16300

5. Udp-N-Acetyl-D-Glucosamine:N-Acetyl-Alpha-D-Muramyl(Oyl-L-Ala-Gamma-D-Glu-L-Lys-D-Ala-D-Ala)-Diphosphoundecaprenol 4-Beta-N-Acetylglucosaminlytransferase, EC 2.4.1.227
   UDP-N-acetylglucosamine + MurAc(oyl-L-Ala-D-gamma-Glu-L-Lys-D-Ala-D-Ala)-diphospho- undecaprenol ⇌ Undecaprenyl-diphospho-N-acetylmuramoyl-(N-acetylglucosamine)-L-alanyl-gamma-D-glutamyl-L-lysyl-D-alanyl-D-alanine + UDP  (cytosol)
   Genes: ptb:DER53_05790 or lxy:O159_16300

6. Udp-N-Acetylmuramoyl-L-Alanyl-D-Glutamate:L-Lysine Gamma-Ligase (Adp-Forming), EC 6.3.2.7
   ATP + L-Lysine + UDP-N-acetylmuramoyl-L-alanyl-D-glutamate → UDP-N-acetylmuramoyl-L-alanyl-D-glutamyl-L-lysine + ADP + Phosphate + H+  (cytosol)
   Genes: ibu:IB211_00151

7. Udp-N-Acetylmuramoyl-L-Alanyl-D-Glutamyl-L-Lysine:Alanyl-D-Alanine Ligase (Adp-Forming), EC 6.3.2.10
   UDP-N-acetylmuramoyl-L-alanyl-D-glutamyl-L-lysine + ATP + Ala-Ala ⇌ UDP-N-acetylmuramoyl-L-alanyl-D-glutamyl-L-lysyl-D-alanyl-D-alanine + ADP + Phosphate + H+  (cytosol)
   Genes: hmo:HM1_1592 or dsf:UWK_01734 or halk:CUU95_12670 or apr:Apre_0436 or slac:SKTS_14590